AGORA2 Escherichia coli LCT EC106: Taurine and hypotaurine metabolism
Organism: Escherichia coli LCT EC106
3 reactions and 7 genes.

1. 3-Sulfoalanine Carboxy-Lyase, EC 4.1.1.15, 4.1.1.29
   L-cysteate(1-) + H+ => CO2 + Taurine  (cytosol)
   Genes: WP_001295380.1 or WP_000978663.1
   Rhea 25224; KEGG R01682; MetaNetX MNXR101032

2. L-arginine:taurine amidinotransferase
   L-arginine + Taurine <=> Ornithine + Taurocyamine  (cytosol)
   Genes: UW5_RS0118260 or UW5_RS0113815 or UW5_RS0103775 or UW5_RS0119615

3. Hypotaurine:NAD+ Oxidoreductase
   H2O + Hypotaurine + NAD+ <=> H+ + NADH + Taurine  (cytosol)
   Genes: WP_000160795.1
   MetaNetX MNXR105333